Pathway: Peptidoglycan biosynthesis - Corynebacterium pseudotuberculosis 42/02-A
KEGG pathway cos00550
Organism: Corynebacterium pseudotuberculosis 42/02-A (Prokaryotes > Bacteria > Actinomycetota > Corynebacterium)
The steps and any description are KEGG's general ones. This genome's genes are matched to them by orthology.
Class: Metabolism > Glycan biosynthesis and metabolism

Peptidoglycan is a macromolecule made of long aminosugar strands cross-linked by short peptides. It forms the cell wall in bacteria surrounding the cytoplasmic membrane. The glycan strands are typically comprised of repeating N-acetylglucosamine (GlcNAc) and N-acetylmuramic acid (MurNAc) disaccharides. Each MurNAc is linked to a peptide of three to five amino acid residues. Disaccharide subunits are first assembled on the cytoplasmic side of the bacterial membrane on a polyisoprenoid anchor (lipid I and II). Polymerization of disaccharide subunits by transglycosylases and cross-linking of glycan strands by transpeptidases occur on the other side of the membrane. Bacterial cell wall biosynthesis inhibitors form a major class of antibiotics.

Reactions
- UDP-N-acetyl-alpha-D-glucosamine => UDP-N-acetyl-3-(1-carboxyvinyl)-D-glucosamine. Phosphoenolpyruvate + UDP-N-acetyl-alpha-D-glucosamine <=> UDP-N-acetyl-3-(1-carboxyvinyl)-D-glucosamine + Orthophosphate (R00660, EC 2.5.1.7). Catalysed by UDP-N-acetylglucosamine 1-carboxyvinyltransferase: murA (Cp4202_1684).
- UDP-N-acetyl-3-(1-carboxyvinyl)-D-glucosamine => UDP-N-acetylmuramate. UDP-N-acetylmuramate + NAD+ <=> UDP-N-acetyl-3-(1-carboxyvinyl)-D-glucosamine + NADH + H+ (R03191, EC 1.3.1.98). Catalysed by UDP-N-acetylmuramate dehydrogenase: murB (Cp4202_0252).
- UDP-N-acetylmuramate => UDP-N-acetylmuramoyl-L-alanine. ATP + UDP-N-acetylmuramate + L-Alanine <=> ADP + Orthophosphate + UDP-N-acetylmuramoyl-L-alanine (R03193, EC 6.3.2.8). Catalysed by UDP-N-acetylmuramate--alanine ligase: murC (Cp4202_1380).
- UDP-N-acetylmuramoyl-L-alanine => UDP-N-acetylmuramoyl-L-alanyl-D-glutamate. ATP + UDP-N-acetylmuramoyl-L-alanine + D-Glutamate <=> ADP + Orthophosphate + UDP-N-acetylmuramoyl-L-alanyl-D-glutamate (R02783, EC 6.3.2.9). Catalysed by UDP-N-acetylmuramoylalanine--D-glutamate ligase: murD (Cp4202_1383).
- UDP-N-acetylmuramoyl-L-alanyl-gamma-D-glutamyl-L-lysine + D-Alanyl-D-alanine => UDPMurNAc(oyl-L-Ala-D-gamma-Glu-L-Lys-D-Ala-D-Ala). ATP + UDP-N-acetylmuramoyl-L-alanyl-gamma-D-glutamyl-L-lysine + D-Alanyl-D-alanine <=> ADP + Orthophosphate + UDPMurNAc(oyl-L-Ala-D-gamma-Glu-L-Lys-D-Ala-D-Ala) (R04573, EC 6.3.2.10). Catalysed by UDP-N-acetylmuramoyl-tripeptide--D-alanyl-D-alanine ligase: murF (Cp4202_1385).
- UDPMurNAc(oyl-L-Ala-D-gamma-Glu-L-Lys-D-Ala-D-Ala) + di-trans,poly-cis-Undecaprenyl phosphate => MurAc(oyl-L-Ala-D-gamma-Glu-L-Lys-D-Ala-D-Ala)-diphospho-undecaprenol. UDPMurNAc(oyl-L-Ala-D-gamma-Glu-L-Lys-D-Ala-D-Ala) + di-trans,poly-cis-Undecaprenyl phosphate <=> UMP + MurAc(oyl-L-Ala-D-gamma-Glu-L-Lys-D-Ala-D-Ala)-diphospho-undecaprenol (R05629, EC 2.7.8.13). Catalysed by phospho-N-acetylmuramoyl-pentapeptide-transferase: mraY (Cp4202_1384).
- MurAc(oyl-L-Ala-D-gamma-Glu-L-Lys-D-Ala-D-Ala)-diphospho-undecaprenol => Undecaprenyl-diphospho-N-acetylmuramoyl-(N-acetylglucosamine)-L-alanyl-gamma-D-glutamyl-L-lysyl-D-alanyl-D-alanine. MurAc(oyl-L-Ala-D-gamma-Glu-L-Lys-D-Ala-D-Ala)-diphospho-undecaprenol + UDP-N-acetyl-alpha-D-glucosamine <=> Undecaprenyl-diphospho-N-acetylmuramoyl-(N-acetylglucosamine)-L-alanyl-gamma-D-glutamyl-L-lysyl-D-alanyl-D-alanine + UDP (R05662, EC 2.4.1.227). Catalysed by UDP-N-acetylglucosamine--N-acetylmuramyl-(pentapeptide) pyrophosphoryl-undecaprenol N-acetylglucosamine transferase: murG (Cp4202_1381).
- Undecaprenyl-diphospho-N-acetylmuramoyl-(N-acetylglucosamine)-L-alanyl-gamma-D-glutamyl-L-lysyl-D-alanyl-D-alanine => Undecaprenyl-diphospho-N-acetylmuramoyl-(N-acetylglucosamine)-L-alanyl-D-isoglutaminyl-L-lysyl-D-alanyl-D-alanine. ATP + Undecaprenyl-diphospho-N-acetylmuramoyl-(N-acetylglucosamine)-L-alanyl-gamma-D-glutamyl-L-lysyl-D-alanyl-D-alanine + Ammonia <=> ADP + Orthophosphate + Undecaprenyl-diphospho-N-acetylmuramoyl-(N-acetylglucosamine)-L-alanyl-D-isoglutaminyl-L-lysyl-D-alanyl-D-alanine (R05030, EC 6.3.5.13). Catalysed by lipid II isoglutaminyl synthase (glutamine-hydrolysing): cobQ (Cp4202_0152); lipid II isoglutaminyl synthase (glutamine-hydrolysing): murD (Cp4202_0153).
- UDP-N-acetylmuramoyl-L-alanyl-D-glutamate => UDP-N-acetylmuramoyl-L-alanyl-gamma-D-glutamyl-meso-2,6-diaminopimelate. ATP + UDP-N-acetylmuramoyl-L-alanyl-D-glutamate + meso-2,6-Diaminoheptanedioate <=> ADP + Orthophosphate + UDP-N-acetylmuramoyl-L-alanyl-gamma-D-glutamyl-meso-2,6-diaminopimelate (R02788, EC 6.3.2.13). Catalysed by UDP-N-acetylmuramoyl-L-alanyl-D-glutamate--2,6-diaminopimelate ligase: murE (Cp4202_1386).
- UDP-N-acetylmuramoyl-L-alanyl-gamma-D-glutamyl-meso-2,6-diaminopimelate + D-Alanyl-D-alanine => UDP-N-acetylmuramoyl-L-alanyl-D-glutamyl-6-carboxy-L-lysyl-D-alanyl-D-alanine. ATP + UDP-N-acetylmuramoyl-L-alanyl-gamma-D-glutamyl-meso-2,6-diaminopimelate + D-Alanyl-D-alanine <=> ADP + Orthophosphate + UDP-N-acetylmuramoyl-L-alanyl-D-glutamyl-6-carboxy-L-lysyl-D-alanyl-D-alanine (R04617, EC 6.3.2.10). Catalysed by UDP-N-acetylmuramoyl-tripeptide--D-alanyl-D-alanine ligase: murF.
- UDP-N-acetylmuramoyl-L-alanyl-D-glutamyl-6-carboxy-L-lysyl-D-alanyl-D-alanine + di-trans,poly-cis-Undecaprenyl phosphate => Undecaprenyl-diphospho-N-acetylmuramoyl-L-alanyl-D-glutamyl-meso-2,6-diaminopimeloyl-D-alanyl-D-alanine. UDP-N-acetylmuramoyl-L-alanyl-D-glutamyl-6-carboxy-L-lysyl-D-alanyl-D-alanine + di-trans,poly-cis-Undecaprenyl phosphate <=> UMP + Undecaprenyl-diphospho-N-acetylmuramoyl-L-alanyl-D-glutamyl-meso-2,6-diaminopimeloyl-D-alanyl-D-alanine (R05630, EC 2.7.8.13). Catalysed by phospho-N-acetylmuramoyl-pentapeptide-transferase: mraY.
- Undecaprenyl-diphospho-N-acetylmuramoyl-L-alanyl-D-glutamyl-meso-2,6-diaminopimeloyl-D-alanyl-D-alanine => Undecaprenyl-diphospho-N-acetylmuramoyl-(N-acetylglucosamine)-L-alanyl-D-glutamyl-meso-2,6-diaminopimeloyl-D-alanyl-D-alanine. Undecaprenyl-diphospho-N-acetylmuramoyl-L-alanyl-D-glutamyl-meso-2,6-diaminopimeloyl-D-alanyl-D-alanine + UDP-N-acetyl-alpha-D-glucosamine <=> Undecaprenyl-diphospho-N-acetylmuramoyl-(N-acetylglucosamine)-L-alanyl-D-glutamyl-meso-2,6-diaminopimeloyl-D-alanyl-D-alanine + UDP (R05032, EC 2.4.1.227). Catalysed by UDP-N-acetylglucosamine--N-acetylmuramyl-(pentapeptide) pyrophosphoryl-undecaprenol N-acetylglucosamine transferase: murG.
- UDP-N-acetyl-3-(1-carboxyvinyl)-D-glucosamine => UDP-N-acetylmuramate. UDP-N-acetylmuramate + NADP+ <=> UDP-N-acetyl-3-(1-carboxyvinyl)-D-glucosamine + NADPH + H+ (R03192, EC 1.3.1.98). Catalysed by UDP-N-acetylmuramate dehydrogenase: murB.
- D-Alanine <=> D-Alanyl-D-alanine. ATP + 2 D-Alanine <=> ADP + Orthophosphate + D-Alanyl-D-alanine (R01150, EC 6.3.2.4). Catalysed by D-alanine-D-alanine ligase: ddl (Cp4202_0904).
- trans,trans-Farnesyl diphosphate => di-trans,poly-cis-Undecaprenyl diphosphate. trans,trans-Farnesyl diphosphate + 8 Isopentenyl diphosphate <=> di-trans,poly-cis-Undecaprenyl diphosphate + 8 Diphosphate (R06447, EC 2.5.1.31). Catalysed by undecaprenyl diphosphate synthase: uppS2 (Cp4202_1511).
- di-trans,poly-cis-Undecaprenyl diphosphate => di-trans,poly-cis-Undecaprenyl phosphate. di-trans,poly-cis-Undecaprenyl diphosphate + H2O <=> di-trans,poly-cis-Undecaprenyl phosphate + Orthophosphate (R05627, EC 3.6.1.27). Catalysed by undecaprenyl-diphosphatase: uppP (Cp4202_1042).

Other genes on the map
- ftsW (Cp4202_0035): Cell division protein ftsW [K03588; EC 2.4.99.28]
- ftsW1 (Cp4202_1382): Cell division protein ftsW [K03588; EC 2.4.99.28]
- ftsI (Cp4202_1387): Penicillin-binding protein [K03587; EC 3.4.16.4]
- pbpA (Cp4202_0034): Penicillin-binding protein A [K05364]
- dacA (Cp4202_0458): D-alanyl-D-alanine carboxypeptidase dacA [K07258; EC 3.4.16.4]
- pbp4 (Cp4202_1786): D-alanyl-D-alanine carboxypeptidase [K07259; EC 3.4.16.4, 3.4.21.-]
